Taurine and hypotaurine metabolism in Pseudomonas aeruginosa
Subsystem of Pseudomonas_aeruginosa_F22031_SEED_model (liaochen1988/Source_code_for_Pseudomonas_Metabolomics_Paper), a genome-scale metabolic model of Pseudomonas aeruginosa. It holds 5 reactions and 6 genes.
The model file names no subsystems; reactions are grouped by the subsystem or pathway that their identifiers have in BiGG, VMH, KEGG or MetaCyc, so a group may be only a fragment of its pathway.

- ATP + Acetate <-> ADP + Acetylphosphate in the cytosol_0. ATP:acetate phosphotransferase (EC 2.7.2.1, 2.7.2.15), encoded by fig|287.6613.peg.4533.
- Phosphate + Acetyl-CoA <-> CoA + Acetylphosphate in the cytosol_0. acetyl CoA phosphate acetyltransferase (EC 2.3.1.8), encoded by fig|287.6613.peg.4534.
- Phosphate + Sulfoacetaldehyde <-> Sulfite + Acetylphosphate in the cytosol_0. acetyl phosphate sulfite S acetyltransferase acyl phosphate hydrolysing 2 oxoethyl forming (EC 2.3.3.15), encoded by fig|287.6613.peg.4640.
- L-Arginine + Taurine <-> Ornithine + Taurocyamine in the cytosol_0. L-arginine:taurine amidinotransferase (EC 2.1.4.1), encoded by fig|287.6613.peg.2318.
- O2 + 2-Oxoglutarate + Taurine -> CO2 + Succinate + Sulfite + Aminoacetaldehyde in the cytosol_0. Taurine, 2-oxoglutarate:O2 oxidoreductase (sulfite-forming) (EC 1.14.11.17), encoded by fig|287.6613.peg.2928 or fig|287.6613.peg.1063.

Genes: fig|287.6613.peg.4533, fig|287.6613.peg.2318, fig|287.6613.peg.4534, fig|287.6613.peg.4640, fig|287.6613.peg.2928, fig|287.6613.peg.1063